bin22.mdl (vicru93/Community-scale-metabolic-modelling-in-AD), a genome-scale metabolic model of an organism or community that the file does not name: subsystems with one or two reactions
The model file names no subsystems; reactions are grouped by the subsystem or pathway that their identifiers have in BiGG, VMH, KEGG or MetaCyc, so a group may be only a fragment of its pathway.

Benzoate degradation
1. (S)-3-Hydroxybutanoyl-CoA:NADP+ oxidoreductase, EC 1.1.1.157
   NADPH + H+ + Acetoacetyl-CoA -> NADP + (S)-3-Hydroxybutyryl-CoA  (cytosol)
   Genes: bin22.fa_assembly.RAST.CDS.2068_mRNA and bin22.fa_assembly.RAST.CDS.2068

Amino Acid Metabolism
1. aminopeptidase, EC 3.4.13.18
   H2O + gly-asp-L <-> Glycine + L-Aspartate  (cytosol)
   Genes: (bin22.fa_assembly.RAST.CDS.1478 and bin22.fa_assembly.RAST.CDS.1514_mRNA and bin22.fa_assembly.RAST.CDS.1533 and bin22.fa_assembly.RAST.CDS.1534 and bin22.fa_assembly.RAST.CDS.1514 and bin22.fa_assembly.RAST.CDS.1534_mRNA and bin22.fa_assembly.RAST.CDS.1533_mRNA and bin22.fa_assembly.RAST.CDS.1478_mRNA) or (bin22.fa_assembly.RAST.CDS.1092_mRNA and bin22.fa_assembly.RAST.CDS.81 and bin22.fa_assembly.RAST.CDS.1092 and bin22.fa_assembly.RAST.CDS.81_mRNA) or (bin22.fa_assembly.RAST.CDS.735_mRNA and bin22.fa_assembly.RAST.CDS.2000 and bin22.fa_assembly.RAST.CDS.2000_mRNA and bin22.fa_assembly.RAST.CDS.735) or (bin22.fa_assembly.RAST.CDS.132_mRNA and bin22.fa_assembly.RAST.CDS.132) or bin22.fa_assembly.RAST.CDS.1068 or bin22.fa_assembly.RAST.CDS.1068
2. methionyl aminopeptidase
   H2O + gly-glu-L <-> L-Glutamate + Glycine  (cytosol)
   Genes: (bin22.fa_assembly.RAST.CDS.1478 and bin22.fa_assembly.RAST.CDS.1514_mRNA and bin22.fa_assembly.RAST.CDS.1533 and bin22.fa_assembly.RAST.CDS.1534 and bin22.fa_assembly.RAST.CDS.1514 and bin22.fa_assembly.RAST.CDS.1534_mRNA and bin22.fa_assembly.RAST.CDS.1533_mRNA and bin22.fa_assembly.RAST.CDS.1478_mRNA) or (bin22.fa_assembly.RAST.CDS.1092_mRNA and bin22.fa_assembly.RAST.CDS.81 and bin22.fa_assembly.RAST.CDS.1092 and bin22.fa_assembly.RAST.CDS.81_mRNA) or (bin22.fa_assembly.RAST.CDS.735_mRNA and bin22.fa_assembly.RAST.CDS.2000 and bin22.fa_assembly.RAST.CDS.2000_mRNA and bin22.fa_assembly.RAST.CDS.735) or (bin22.fa_assembly.RAST.CDS.132_mRNA and bin22.fa_assembly.RAST.CDS.132) or bin22.fa_assembly.RAST.CDS.1068 or bin22.fa_assembly.RAST.CDS.1068

Pentose and glucuronate interconversions
1. UDP-glucose:NAD+ 6-oxidoreductase, EC 1.1.1.22
   H2O + 2 NAD + UDP-glucose <-> 2 NADH + 3 H+ + UDPglucuronate  (cytosol)
   Genes: bin22.fa_assembly.RAST.CDS.756 and bin22.fa_assembly.RAST.CDS.756_mRNA and bin22.fa_assembly.RAST.CDS.794_mRNA and bin22.fa_assembly.RAST.CDS.794
2. ATP:D-xylulose 5-phosphotransferase, EC 2.7.1.17
   ATP + D-Lyxulose -> ADP + H+ + D-Xylulose5-phosphate  (cytosol)
   Genes: bin22.fa_assembly.RAST.CDS.1962 and bin22.fa_assembly.RAST.CDS.1962_mRNA

superpathway of (Kdo)2-lipid A biosynthesis
1. D-arabinose-5-phosphate aldose-ketose-isomerase, EC 5.3.1.13
   D-Arabinose5-phosphate <-> D-Ribulose5-phosphate  (cytosol)
   Genes: bin22.fa_assembly.RAST.CDS.366 and bin22.fa_assembly.RAST.CDS.366_mRNA

(aminomethyl)phosphonate degradation
1. diphosphate phosphohydrolase, EC 3.6.1.1
   H2O + PPi -> 2 Phosphate + H+  (cytosol)
   Genes: bin22.fa_assembly.RAST.CDS.793_mRNA and bin22.fa_assembly.RAST.CDS.793

Cysteine Metabolism
1. O3-acetyl-L-serine:thiosulfate 2-amino-2-carboxyethyltransferase (reducing, L-cysteine-forming), EC 2.5.1.47, 2.5.1.49
   H2S2O3 + O-Acetyl-L-serine + trdrd -> Acetate + H+ + Sulfite + L-Cysteine + trdox  (cytosol)
   Genes: bin22.fa_assembly.RAST.CDS.668_mRNA and bin22.fa_assembly.RAST.CDS.668 and bin22.fa_assembly.RAST.CDS.543_mRNA and bin22.fa_assembly.RAST.CDS.543
2. Adenosine 3',5'-bisphosphate 3'-phosphohydrolase, EC 3.1.3.7
   H2O + Adenosine 3-5-bisphosphate -> Phosphate + AMP  (cytosol)

Taurine and hypotaurine metabolism
1. ATP:acetate phosphotransferase, EC 2.7.2.15, 2.7.2.1
   ATP + Acetate <-> ADP + Acetylphosphate  (cytosol)
   Genes: bin22.fa_assembly.RAST.CDS.1020 and bin22.fa_assembly.RAST.CDS.1020_mRNA and bin22.fa_assembly.RAST.CDS.1177_mRNA and bin22.fa_assembly.RAST.CDS.1177

Inositol phosphate metabolism
1. 1D-myo-Inositol 1-phosphate phosphohydrolase, EC 3.1.3.25
   H2O + Inositol 1-phosphate -> Phosphate + L-Inositol  (cytosol)
   Genes: bin22.fa_assembly.RAST.CDS.2030 and bin22.fa_assembly.RAST.CDS.2030_mRNA
2. 1D-myo-Inositol 4-phosphate phosphohydrolase, EC 3.1.3.25
   H2O + Inositol 4-phosphate -> Phosphate + L-Inositol  (cytosol)
   Genes: bin22.fa_assembly.RAST.CDS.2030 and bin22.fa_assembly.RAST.CDS.2030_mRNA

Streptomycin biosynthesis
1. dTDPglucose 4,6-hydro-lyase, EC 4.2.1.46
   dTDPglucose -> H2O + dTDP-4-oxo-6-deoxy-D-glucose  (cytosol)
   Genes: bin22.fa_assembly.RAST.CDS.634 and bin22.fa_assembly.RAST.CDS.634_mRNA
2. 1D-myo-Inositol 3-phosphate phosphohydrolase, EC 3.1.3.25
   H2O + Inositol 3-phosphate -> Phosphate + L-Inositol  (cytosol)
   Genes: bin22.fa_assembly.RAST.CDS.2030 and bin22.fa_assembly.RAST.CDS.2030_mRNA

Phenylalanine metabolism
1. acetaldehyde:NAD+ oxidoreductase (CoA-acetylating), EC 1.2.1.10
   NAD + CoA + Acetaldehyde <-> NADH + Acetyl-CoA + H+  (cytosol)
   Genes: bin22.fa_assembly.RAST.CDS.188_mRNA and bin22.fa_assembly.RAST.CDS.229_mRNA and bin22.fa_assembly.RAST.CDS.229 and bin22.fa_assembly.RAST.CDS.188
2. L-Phenylalanine:2-oxoglutarate aminotransferase, EC 2.6.1.57, 2.6.1.1, 2.6.1.58, 2.6.1.5, 2.6.1.9
   2-Oxoglutarate + L-Phenylalanine <-> L-Glutamate + Phenylpyruvate  (cytosol)
   Genes: (bin22.fa_assembly.RAST.CDS.1580_mRNA and bin22.fa_assembly.RAST.CDS.231 and bin22.fa_assembly.RAST.CDS.1308 and bin22.fa_assembly.RAST.CDS.1416 and bin22.fa_assembly.RAST.CDS.1308_mRNA and bin22.fa_assembly.RAST.CDS.1580 and bin22.fa_assembly.RAST.CDS.1416_mRNA and bin22.fa_assembly.RAST.CDS.231_mRNA) or (bin22.fa_assembly.RAST.CDS.1300_mRNA and bin22.fa_assembly.RAST.CDS.1300)

Selenoamino acid metabolism
1. ATP:L-selenomethione S-adenosyltransferase, EC 2.5.1.6
   H2O + ATP + Selenomethionine -> Phosphate + PPi + H+ + Se-Adenosylselenomethionine  (cytosol)
   Genes: bin22.fa_assembly.RAST.CDS.1747 and bin22.fa_assembly.RAST.CDS.1446 and bin22.fa_assembly.RAST.CDS.1446_mRNA and bin22.fa_assembly.RAST.CDS.1747_mRNA and bin22.fa_assembly.RAST.CDS.1209_mRNA and bin22.fa_assembly.RAST.CDS.1209

poly(ribitol phosphate) wall teichoic acid biosynthesis I (B. subtilis)
1. UDP-N-acetyl-D-mannosamine:N-acetyl-beta-D-glucosaminyldiphosphoundecaprenol beta-1,4-N-acetylmannosaminyltransferase, EC 2.4.1.187
   UDP-N-acetyl-D-mannosamine + Undecaprenyl diphospho N-acetyl-glucosamine <-> UDP + N-Acetyl-beta-D-mannosaminyl-1,4-N-acetyl-D- glucosaminyldiphosphoundecaprenol  (cytosol)
   Genes: bin22.fa_assembly.RAST.CDS.2121 and bin22.fa_assembly.RAST.CDS.2121_mRNA

L-lysine biosynthesis I
1. L-Aspartate-4-semialdehyde hydro-lyase (adding pyruvate and cyclizing), EC 4.2.1.52
   Pyruvate + L-Aspartate4-semialdehyde -> 2 H2O + H+ + Dihydrodipicolinate  (cytosol)
   Genes: bin22.fa_assembly.RAST.CDS.1192 and bin22.fa_assembly.RAST.CDS.1192_mRNA

Peptidoglycan Metabolism
1. Undecaprenyl-diphospho-N-acetylmuramoyl-(N-acetylglucosamine)-, EC 6.3.1.2
   ATP + NH3 + Undecaprenyl-diphospho-N-acetylmuramoyl-(N-acetylglucosamine)-L-alanyl-D-glutamyl-L-lysyl-D-alanyl-D-alanine -> ADP + Phosphate + H+ + Undecaprenyl-diphospho-N-acetylmuramoyl-(N-acetylglucosamine)-L-alanyl-D-glutaminyl-L-lysyl-D-alanyl-D-alanine  (cytosol)
   Genes: bin22.fa_assembly.RAST.CDS.2101 and bin22.fa_assembly.RAST.CDS.2101_mRNA and bin22.fa_assembly.RAST.CDS.2132 and bin22.fa_assembly.RAST.CDS.2132_mRNA

Purine and Pyrimidine Biosynthesis
1. guanylate kinase (GMP:dATP)
   H+ + dATP + GMP <-> GDP + dADP  (cytosol)
   Genes: bin22.fa_assembly.RAST.CDS.1098_mRNA and bin22.fa_assembly.RAST.CDS.1800 and bin22.fa_assembly.RAST.CDS.1098 and bin22.fa_assembly.RAST.CDS.1800_mRNA

Butanoate metabolism
1. Butanoyl-CoA:acetate CoA-transferase, EC 2.8.3.8
   Acetate + Butyryl-CoA -> Acetyl-CoA + Butyrate  (cytosol)
   Genes: (bin22.fa_assembly.RAST.CDS.300 and bin22.fa_assembly.RAST.CDS.300_mRNA) or (bin22.fa_assembly.RAST.CDS.301 and bin22.fa_assembly.RAST.CDS.301_mRNA)
2. Acetoacetate:CoA ligase (AMP-forming), EC 6.2.1.16
   ATP + CoA + Acetoacetate -> PPi + AMP + H+ + Acetoacetyl-CoA  (cytosol)
   Genes: bin22.fa_assembly.RAST.CDS.303_mRNA and bin22.fa_assembly.RAST.CDS.1290_mRNA and bin22.fa_assembly.RAST.CDS.1290 and bin22.fa_assembly.RAST.CDS.303 and bin22.fa_assembly.RAST.CDS.1396 and bin22.fa_assembly.RAST.CDS.1396_mRNA

rubber biosynthesis
1. Farnesyl diphosphate:Isopentenyl diphosphate farnesyl cistransferase, EC 2.5.1.-
   Isopentenyldiphosphate + Farnesyldiphosphate -> PPi + H+ + trans,trans,cis-Geranylgeranyl diphosphate  (cytosol)
   Genes: bin22.fa_assembly.RAST.CDS.1940 and bin22.fa_assembly.RAST.CDS.1940_mRNA

Tryptophan metabolism
1. L-tryptophan indole-lyase (deaminating; pyruvate-forming), EC 4.1.99.1
   H2O + L-Tryptophan -> NH3 + Pyruvate + indol  (cytosol)
   Genes: bin22.fa_assembly.RAST.CDS.1843_mRNA and bin22.fa_assembly.RAST.CDS.171 and bin22.fa_assembly.RAST.CDS.171_mRNA and bin22.fa_assembly.RAST.CDS.1843
2. rxn02989
   2-Amino-3-carboxymuconate semialdehyde -> H2O + Quinolinate  (cytosol)

Fatty acid activation
1. fatty-acid--CoA ligase (hexadecenoate), peroxisomal
   ATP + CoA + hexadecenoate -> PPi + AMP + Hexadecenoyl-CoA  (cytosol)
   Genes: bin22.fa_assembly.RAST.CDS.303_mRNA and bin22.fa_assembly.RAST.CDS.1290_mRNA and bin22.fa_assembly.RAST.CDS.1290 and bin22.fa_assembly.RAST.CDS.303 and bin22.fa_assembly.RAST.CDS.1396 and bin22.fa_assembly.RAST.CDS.1396_mRNA
2. fatty-acid--CoA ligase (octadecenoate)
   ATP + CoA + octadecenoate -> PPi + AMP + Octadecenoyl-CoA  (cytosol)
   Genes: bin22.fa_assembly.RAST.CDS.303_mRNA and bin22.fa_assembly.RAST.CDS.1290_mRNA and bin22.fa_assembly.RAST.CDS.1290 and bin22.fa_assembly.RAST.CDS.303 and bin22.fa_assembly.RAST.CDS.1396 and bin22.fa_assembly.RAST.CDS.1396_mRNA

Glutathione metabolism
1. L-cysteinylglycine dipeptidase, EC 3.4.11.1, 3.4.11.2, 3.4.13.-, 3.4.13.18, 3.4.11.23
   H2O + Cys-Gly <-> Glycine + L-Cysteine  (cytosol)
   Genes: (bin22.fa_assembly.RAST.CDS.1092_mRNA and bin22.fa_assembly.RAST.CDS.81 and bin22.fa_assembly.RAST.CDS.1092 and bin22.fa_assembly.RAST.CDS.81_mRNA) or (bin22.fa_assembly.RAST.CDS.735_mRNA and bin22.fa_assembly.RAST.CDS.2000 and bin22.fa_assembly.RAST.CDS.2000_mRNA and bin22.fa_assembly.RAST.CDS.735)
2. glutathione gamma-glutamylaminopeptidase, EC 3.4.19.13, 2.3.2.2
   L-Glutamate + Cys-Gly -> H2O + GSH  (cytosol)

Carbohydrates and related molecules
1. 6-phospho-beta-glucosidase
   H2O + Salicin-6P -> D-glucose-6-phosphate + Saligenin  (cytosol)
   Genes: bin22.fa_assembly.RAST.CDS.1199_mRNA and bin22.fa_assembly.RAST.CDS.1196_mRNA and bin22.fa_assembly.RAST.CDS.1199 and bin22.fa_assembly.RAST.CDS.1196

Tyrosine metabolism
1. 4-fumarylacetoacetate fumarylhydrolase, EC 3.7.1.2
   H+ + Fumarate + Acetoacetate <-> H2O + Fumarylacetoacetate  (cytosol)
   Genes: bin22.fa_assembly.RAST.CDS.1812 and bin22.fa_assembly.RAST.CDS.1812_mRNA

aerobic respiration I (cytochrome c)
1. dihydronicotinamide adenine dinucleotide-coenzyme Q reductase, EC 1.6.5.3, 1.6.5.2, 1.6.5.9
   NADH + H+ + Ubiquinone-8 -> NAD + Ubiquinol-8  (cytosol)
   Genes: bin22.fa_assembly.RAST.CDS.1303
2. fumarate reductase complex (i.e. FRD, involved in anaerobic respiration, repressed in aerobic respiration), EC 1.3.5.1, 1.3.99.1
   Succinate + Ubiquinone-8 -> Fumarate + Ubiquinol-8  (cytosol)
   Genes: (bin22.fa_assembly.RAST.CDS.551_mRNA and bin22.fa_assembly.RAST.CDS.551) or (bin22.fa_assembly.RAST.CDS.1558_mRNA and bin22.fa_assembly.RAST.CDS.1558)

Vitamin B6 metabolism
1. O-Phospho-4-hydroxy-L-threonine phospho-lyase (adding water), EC 4.2.3.1
   H2O + 4-(Phosphonooxy)-threonine -> Phosphate + 4-Hydroxy-L-threonine  (cytosol)
   Genes: bin22.fa_assembly.RAST.CDS.194_mRNA and bin22.fa_assembly.RAST.CDS.194
2. Pyridoxal 5-phosphate synthase
   L-Glutamine + Glyceraldehyde3-phosphate + D-Ribulose5-phosphate -> 3 H2O + Phosphate + Pyridoxal phosphate + L-Glutamate + H+  (cytosol)
   Genes: bin22.fa_assembly.RAST.CDS.1388_mRNA and bin22.fa_assembly.RAST.CDS.1387_mRNA and bin22.fa_assembly.RAST.CDS.1387 and bin22.fa_assembly.RAST.CDS.1388

enterobacterial common antigen biosynthesis
1. UDP-N-acetyl-D-glucosamine:undecaprenyl-phosphate N-acetyl-D-glucosamine phosphotransferase, EC 2.7.8.33
   UDP-N-acetylglucosamine + Undecaprenylphosphate <-> UMP + Undecaprenyl diphospho N-acetyl-glucosamine  (cytosol)
   Genes: bin22.fa_assembly.RAST.CDS.282_mRNA and bin22.fa_assembly.RAST.CDS.282

hydrogen oxidation III (anaerobic, NADP)
1. hydrogen:NADP+ oxidoreductase, EC 1.12.1.3
   NADP + H2 -> NADPH + H+  (cytosol)
   Genes: bin22.fa_assembly.RAST.CDS.1880 and bin22.fa_assembly.RAST.CDS.1880_mRNA

Selenocompound metabolism
1. ATP:selenide, water phosphotransferase, EC 2.7.9.3
   H2O + ATP + Selenide -> Phosphate + AMP + 2 H+ + Selenophosphate  (cytosol)
   Genes: bin22.fa_assembly.RAST.CDS.1640_mRNA and bin22.fa_assembly.RAST.CDS.12 and bin22.fa_assembly.RAST.CDS.1640

Carbon fixation in photosynthetic organisms
1. D-Fructose 6-phosphate:D-glyceraldehyde-3-phosphate glycolaldehyde transferase, EC 2.2.1.1
   D-fructose-6-phosphate + Glyceraldehyde3-phosphate <-> D-Xylulose5-phosphate + D-Erythrose4-phosphate  (cytosol)
   Genes: bin22.fa_assembly.RAST.CDS.2127 and bin22.fa_assembly.RAST.CDS.2127_mRNA
2. D-fructose-6-phosphate D-erythrose-4-phosphate-lyase (adding phosphate; acetyl-phosphate-forming), EC 4.1.2.22
   H2O + Acetylphosphate + D-Erythrose4-phosphate -> Phosphate + D-fructose-6-phosphate  (cytosol)

beta-Alanine metabolism
1. L-aspartate 1-carboxy-lyase (beta-alanine-forming), EC 4.1.1.11, 4.1.1.15
   L-Aspartate + H+ -> CO2 + beta-Alanine  (cytosol)
   Genes: bin22.fa_assembly.RAST.CDS.1590_mRNA and bin22.fa_assembly.RAST.CDS.312 and bin22.fa_assembly.RAST.CDS.312_mRNA and bin22.fa_assembly.RAST.CDS.1590
2. (R)-Pantoate:beta-alanine ligase (AMP-forming), EC 6.3.2.1
   ATP + beta-Alanine + Pantoate -> PPi + AMP + 2 H+ + PAN  (cytosol)
   Genes: bin22.fa_assembly.RAST.CDS.1591 and bin22.fa_assembly.RAST.CDS.1591_mRNA

long-chain fatty acid activation
1. acyl-coenzyme A ligase, EC 6.2.1.3
   ATP + CoA + ocdca -> PPi + AMP + H+ + strcoa  (cytosol)
   Genes: bin22.fa_assembly.RAST.CDS.303_mRNA and bin22.fa_assembly.RAST.CDS.1290_mRNA and bin22.fa_assembly.RAST.CDS.1290 and bin22.fa_assembly.RAST.CDS.303 and bin22.fa_assembly.RAST.CDS.1396 and bin22.fa_assembly.RAST.CDS.1396_mRNA
2. acyl-coenzyme A ligase, EC 6.2.1.3
   ATP + CoA + Myristic acid -> PPi + AMP + H+ + Myristoyl-CoA  (cytosol)
   Genes: bin22.fa_assembly.RAST.CDS.303_mRNA and bin22.fa_assembly.RAST.CDS.1290_mRNA and bin22.fa_assembly.RAST.CDS.1290 and bin22.fa_assembly.RAST.CDS.303 and bin22.fa_assembly.RAST.CDS.1396 and bin22.fa_assembly.RAST.CDS.1396_mRNA

Carbon fixation pathways in prokaryotes
1. Succinate:(acceptor) oxidoreductase, EC 1.3.99.1
   FAD + Succinate + H+ -> Fumarate + FADH2  (cytosol)
   Genes: (bin22.fa_assembly.RAST.CDS.551_mRNA and bin22.fa_assembly.RAST.CDS.551) or (bin22.fa_assembly.RAST.CDS.1558_mRNA and bin22.fa_assembly.RAST.CDS.1558)

Glycerolipid metabolism
1. Glycerol:NAD+ oxidoreductase, EC 1.1.1.72, 1.1.1.-, 1.1.1.1, 1.1.1.21
   NAD + Glycerol <-> NADH + H+ + D-Glyceraldehyde  (cytosol)
   Genes: bin22.fa_assembly.RAST.CDS.188_mRNA and bin22.fa_assembly.RAST.CDS.229_mRNA and bin22.fa_assembly.RAST.CDS.229 and bin22.fa_assembly.RAST.CDS.188
2. ATP:glycerol 3-phosphotransferase, EC 2.7.1.30
   ATP + Glycerol -> ADP + H+ + Glycerol-3-phosphate  (cytosol)

trehalose biosynthesis I
1. UDPglucose:D-glucose-6-phosphate 1-alpha-D-glucosyltransferase, EC 2.4.1.15
   UDP-glucose + D-glucose-6-phosphate <-> UDP + Trehalose 6-phosphate  (cytosol)
   Genes: bin22.fa_assembly.RAST.CDS.164 and bin22.fa_assembly.RAST.CDS.164_mRNA

Nucleotide Metabolism
1. adenylate kinase (Inorganic triphosphate)
   AMP + Triphosphate <-> ADP + PPi  (cytosol)
   Genes: bin22.fa_assembly.RAST.CDS.1515_mRNA and bin22.fa_assembly.RAST.CDS.1515

9-decynoate biosynthesis
1. acyl-[acyl-carrier-protein] synthetase  (n-C10:0), EC 6.2.1.20
   ATP + Decanoate + ACP -> PPi + AMP + H+ + Decanoyl-ACP  (cytosol)
   Genes: (bin22.fa_assembly.RAST.CDS.1265 and bin22.fa_assembly.RAST.CDS.88) or (bin22.fa_assembly.RAST.CDS.2197 and bin22.fa_assembly.RAST.CDS.1265 and bin22.fa_assembly.RAST.CDS.88 and bin22.fa_assembly.RAST.CDS.644 and bin22.fa_assembly.RAST.CDS.2197_mRNA and bin22.fa_assembly.RAST.CDS.644_mRNA)

muropeptide degradation
1. L-alanyl-gamma-glutamate epimerase, EC 5.1.1.20, 5.1.1.-
   L-alanine-D-glutamate <-> L-alanine-L-glutamate  (cytosol)
   Genes: bin22.fa_assembly.RAST.CDS.1660 and bin22.fa_assembly.RAST.CDS.1660_mRNA

Fructose and mannose metabolism
1. D-Mannose 6-phosphate 1,6-phosphomutase, EC 5.4.2.8
   D-mannose-6-phosphate <-> D-Mannose1-phosphate  (cytosol)
   Genes: bin22.fa_assembly.RAST.CDS.454 and bin22.fa_assembly.RAST.CDS.454_mRNA

sedoheptulose bisphosphate bypass
1. ATP:Sedoheptulose 7-phosphate 1-phosphotransferase, EC 2.7.1.11
   ATP + Sedoheptulose7-phosphate -> ADP + H+ + Sedoheptulose 1,7-bisphosphate  (cytosol)
   Genes: bin22.fa_assembly.RAST.CDS.688_mRNA and bin22.fa_assembly.RAST.CDS.688

Nucleotide Salvage Pathway
1. Nucleoside triphosphate pyrophosphorylase (dttp), EC 3.6.1.-
   H2O + TTP -> PPi + 2 H+ + dTMP  (cytosol)
   Genes: bin22.fa_assembly.RAST.CDS.431 and bin22.fa_assembly.RAST.CDS.431_mRNA
2. ATP aminohydrolase, EC 3.5.4.18
   H2O + ATP + H+ -> NH3 + ITP  (cytosol)

methanogenesis from H2 and CO2
1. [c0], EC 1.2.7.12
   H2O + Formyl-methanofurans + 2 Oxidizedferredoxin <-> CO2 + H+ + Methanofurans + 2 Reducedferredoxin  (cytosol)
   Genes: bin22.fa_assembly.RAST.CDS.1147 and bin22.fa_assembly.RAST.CDS.1147_mRNA

S-methyl-5'-thioadenosine degradation III
1. S-methyl-5'-thioadenosine amidohydrolase, EC 3.5.4.31
   H2O + H+ + 5-Methylthioadenosine <-> NH3 + 5'-Deoxy-5'-methylthioinosine  (cytosol)
   Genes: bin22.fa_assembly.RAST.CDS.2166 or (bin22.fa_assembly.RAST.CDS.2028 and bin22.fa_assembly.RAST.CDS.2166)

superpathway of branched chain amino acid biosynthesis
1. (R)-2,3-Dihydroxy-3-methylbutanoate:NADP+ oxidoreductase (isomerizing), EC 1.1.1.86
   NADP + (2R)-2,3-dihydroxy-3-methylbutanoate <-> NADPH + H+ + (2S)-2-hydroxy-2-methyl-3-oxobutanoate  (cytosol)
   Genes: bin22.fa_assembly.RAST.CDS.1009_mRNA and bin22.fa_assembly.RAST.CDS.1009

ATP biosynthesis
1. F(1)-ATPase, EC 7.1.2.2, 3.6.3.14
   ADP [cytosol] + Phosphate [cytosol] + 4 H+ [extracellular space] <-> H2O [cytosol] + ATP [cytosol] + 3 H+ [cytosol]
   Genes: bin22.fa_assembly.RAST.CDS.1065 and bin22.fa_assembly.RAST.CDS.1065_mRNA

methylerythritol phosphate pathway I
1. [c0], EC 1.17.7.3
   H2O + 1-Hydroxy-2-methyl-2-butenyl 4-diphosphate + Oxidized-flavodoxins <-> 2 H+ + 2-C-methyl-D-erythritol2-4-cyclodiphosphate + Reduced-flavodoxins  (cytosol)
   Genes: bin22.fa_assembly.RAST.CDS.1944 and bin22.fa_assembly.RAST.CDS.1406 and bin22.fa_assembly.RAST.CDS.1406_mRNA and bin22.fa_assembly.RAST.CDS.1944_mRNA

thioredoxin pathway
1. NADPH-thioredoxin reductase, EC 1.8.1.9
   NADP + Red-Thioredoxin <-> NADPH + H+ + Ox-Thioredoxin  (cytosol)
   Genes: bin22.fa_assembly.RAST.CDS.2055_mRNA and bin22.fa_assembly.RAST.CDS.2055

glycogen degradation I
1. maltodextrin phosphorylase, EC 2.4.1.1
   Phosphate + Maltotetraose <-> Glucose-1-phosphate + Amylotriose  (cytosol)
   Genes: bin22.fa_assembly.RAST.CDS.1755 and bin22.fa_assembly.RAST.CDS.1755_mRNA and bin22.fa_assembly.RAST.CDS.233 and bin22.fa_assembly.RAST.CDS.233_mRNA

thiazole component of thiamine diphosphate biosynthesis I
1. cysteine:[ThiI sulfur-carrier protein]-L-cysteine sulfurtransferase desulfurase
   L-Cysteine + Sulfur-Carrier-Proteins-ThiI -> L-Alanine + C15812  (cytosol)
   Genes: bin22.fa_assembly.RAST.CDS.460 and bin22.fa_assembly.RAST.CDS.460_mRNA and bin22.fa_assembly.RAST.CDS.1075_mRNA and bin22.fa_assembly.RAST.CDS.1841 and bin22.fa_assembly.RAST.CDS.344 and bin22.fa_assembly.RAST.CDS.344_mRNA and bin22.fa_assembly.RAST.CDS.1075

aminopropanol phosphate biosynthesis II
1. L-2-amino-3-oxobutanoate decarboxylation (spontaneous)
   H+ + L-2-Amino-acetoacetate -> CO2 + Aminoacetone  (cytosol)

L-lysine degradation VII
1. RXN-8243
   H2O2 + 2-Oxo-6-aminocaproate -> H2O + CO2 + 5-Aminopentanoate  (cytosol)

superpathway of chorismate metabolism
1. 1,4-dihydroxy-2-naphthoate octaprenyltransferase, EC 2.5.1.74
   1-4-Dihydroxy-2-naphthoate + Farnesylfarnesylgeraniol -> CO2 + PPi + 2-Demethylmenaquinol 8  (cytosol)

Threonine and Lysine Metabolism
1. diaminopimelate dehydrogenase
   NADPH + NH3 + 2 H+ + tetrahydrodipicolinate -> NADP + meso-2,6-Diaminopimelate  (cytosol)

Teichoic acid biosynthesis
1. trans-hexaprenyltranstransferase, EC 2.5.1.-, 2.5.1.30
   all-trans-Hexaprenyl diphosphate + Isopentenyldiphosphate -> PPi + H+ + all-trans-Heptaprenyl diphosphate  (cytosol)

Fatty Acid Metabolism
1. Fatty acid oxidation (n-C16:1)
   7 NADH + PPi + AMP + 8 Acetyl-CoA + 2 H+ + 6 FADH2 -> 7 H2O + ATP + 7 NAD + 8 CoA + 6 FAD + hexadecenoate  (cytosol)
2. fatty acid synthase (n-C8:0), lumped reaction
   6 NADPH + Acetyl-CoA + 8 H+ + 3 Malonyl-CoA -> 2 H2O + 6 NADP + 4 CoA + 3 CO2 + octanoate  (cytosol)